AGORA2 Haemophilus influenzae 6P18H1: Fructose and mannose metabolism
Organism: Haemophilus influenzae 6P18H1
8 reactions and 5 genes.
Reactions are grouped by the subsystem they have in other AGORA2 strains.

1. D-Fructose 1-Phosphate D-Glyceraldehyde-3-Phosphate-Lyase, EC 4.1.2.13
   D-Fructose 1-phosphate ⇌ Dihydroxyacetone phosphate + D-Glyceraldehyde  (cytoplasm)
   Genes: CGSHI6P18H1_RS07065

2. L-fuculose 1-phosphate aldolase, EC 4.1.2.17
   L-Fuculose 1-phosphate ⇌ Dihydroxyacetone phosphate + (S)-lactaldehyde  (cytoplasm)
   Genes: CGSHI6P18H1_RS00970

3. L-fucose isomerase, EC 5.3.1.25
   L-fucose ⇌ L-fuculose  (cytoplasm)
   Genes: CGSHI6P18H1_RS00955

4. L-fuculokinase, EC 2.7.1.51
   ATP + L-fuculose → ADP + L-Fuculose 1-phosphate + H+  (cytoplasm)
   Genes: CGSHI6P18H1_RS00960

5. Hexokinase (D-Mannose:ATP), EC 2.7.1.1, 2.7.1.7
   ATP + D-Mannose → ADP + H+ + D-Mannose 6-phosphate  (cytoplasm)

6. Mannose-6-Phosphate Isomerase, EC 5.3.1.8
   D-Mannose 6-phosphate ⇌ D-Fructose 6-phosphate  (cytoplasm)
   Genes: CGSHI6P18H1_RS02540

7. Mannose-1-Phosphate Guanylyltransferase (GDP), EC 2.7.7.22
   GDP + H+ + D-Mannose 1-phosphate → GDP-alpha-D-mannose(2-) + phosphate  (cytoplasm)

8. Phosphomannomutase, irreversible
   D-Mannose 1-phosphate → D-Mannose 6-phosphate  (cytoplasm)